One subsystem of Path2Models BMID000000141836, a genome-scale metabolic model of Bacillus subtilis (strain 168): 21 reactions and 17 genes.
The model assigns no subsystems; reactions are grouped by the KEGG pathway of their KEGG reaction, so a group may be only a fragment of its pathway. Arrows are two-way because the pipeline did not curate directions.

1. CDP-diacylglycerol:L-serine 3-phosphatidyltransferase, EC 2.7.8.8
   H(+) + CMP + 3-sn-phosphatidyl-L-serine <-> a CDP-diacylglycerol + L-serine  (intracellular)
   Genes: pssA [BSU02270]

2. CTP:phosphatidate cytidyltransferase, EC 2.7.7.41
   H(+) + diphosphate(3-) + a CDP-diacylglycerol <-> H(+) + a 1,2-diacylglycerol-3-phosphate + CTP(3-)  (intracellular)
   Genes: cdsA [BSU16540]

3. ATP:1,2-diacylglycerol 3-phosphotransferase, EC 2.7.1.107
   H(+) + a 1,2-diacylglycerol-3-phosphate + ADP <-> ATP + 1,2-diacyl-sn-glycerol  (intracellular)
   Genes: unpK [BSU25310]

4. 1,2-diacyl-sn-glycerol 3-phosphate phosphohydrolase, EC 3.1.3.4, 3.1.3.81
   1,2-diacyl-sn-glycerol + phosphate <-> a 1,2-diacylglycerol-3-phosphate + H2O  (intracellular)
   Genes: unpK [BSU25310]

5. CTP:1,2-diacyl-sn-glycerol 3-phosphotransferase, EC 2.7.1.174
   H(+) + a 1,2-diacylglycerol-3-phosphate + CDP <-> 1,2-diacyl-sn-glycerol + CTP(3-)  (intracellular)
   Genes: unpK [BSU25310]

6. CTP:sn-glycerol-3-phosphate cytidylyltransferase, EC 2.7.7.39
   H(+) + diphosphate(3-) + CDP-glycerol(2-) <-> H(+) + CTP(3-) + sn-glycerol 3-phosphate(2-)  (intracellular)
   Genes: tagD [BSU35740]

7. acyl-CoA:sn-glycerol-3-phosphate 1-O-acyltransferase, EC 2.3.1.15
   CoA + 1-acyl-sn-glycerol 3-phosphate <-> acyl-CoA + sn-glycerol 3-phosphate(2-)  (intracellular)
   Genes: plsX [BSU15890] or plsY [BSU18070]

8. sn-Glycero-3-phosphoethanolamine glycerophosphohydrolase, EC 3.1.4.2, 3.1.4.46
   H2O + sn-glycero-3-phosphoethanolamine zwitterion <-> H(+) + ethanolamine + sn-glycerol 3-phosphate(2-)  (intracellular)
   Genes: glpQA [BSU02130] or yhdW [BSU09620] or glpQ [BSU24180]

9. L-1-phosphatidylethanolamine:L-serine phosphatidyltransferase, EC 2.7.8.29
   ethanolamine + 3-sn-phosphatidyl-L-serine <-> sn-glycero-3-phosphoethanolamine zwitterion + L-serine  (intracellular)
   Genes: psd [BSU02290]

10. 1-Acyl-sn-glycero-3-phosphoethanolamine aldehydohydrolase, EC 3.1.1.5
   H2O + 1-acyl-sn-glycero-3-phosphoethanolamine <-> H(+) + sn-glycero-3-phosphoethanolamine zwitterion + fatty acid anion  (intracellular)
   Genes: ytpA [BSU30510]

11. L-2-Lysophosphatidylethanolamine aldehydohydrolase, EC 3.1.1.5
   H2O + 2-acyl-sn-glycero-3-phosphoethanolamine <-> sn-glycero-3-phosphoethanolamine zwitterion + fatty acid anion  (intracellular)
   Genes: ytpA [BSU30510]

12. R02744, EC 3.1.1.5
   H2O + 2-acylglycerophosphocholine <-> H(+) + L-alpha-glycerophosphocholine + fatty acid anion  (intracellular)
   Genes: ytpA [BSU30510]

13. 1-Acyl-sn-glycero-3-phosphocholine acylhydrolase, EC 3.1.1.4, 3.1.1.5
   H2O + 1-acylglycerophosphocholine <-> L-alpha-glycerophosphocholine + fatty acid anion  (intracellular)
   Genes: ytpA [BSU30510]

14. sn-Glycero-3-phosphocholine glycerophosphohydrolase, EC 3.1.4.2, 3.1.4.46
   H2O + L-alpha-glycerophosphocholine <-> H(+) + sn-glycerol 3-phosphate(2-) + choline  (intracellular)
   Genes: glpQA [BSU02130] or yhdW [BSU09620] or glpQ [BSU24180]

15. sn-Glycerol-3-phosphate:NAD+ 2-oxidoreductase, EC 1.1.1.261, 1.1.1.8, 1.1.1.94
   H(+) + NADH(2-) + glycerone phosphate <-> sn-glycerol 3-phosphate(2-) + NAD(+)  (intracellular)
   Genes: gpsA [BSU22830]

16. sn-Glycerol-3-phosphate:NADP+ 2-oxidoreductase, EC 1.1.1.261, 1.1.1.94
   H(+) + NADPH + glycerone phosphate <-> NADP(+) + sn-glycerol 3-phosphate(2-)  (intracellular)
   Genes: gpsA [BSU22830]

17. sn-Glycerol-3-phosphate:(acceptor) 2-oxidoreductase, EC 1.1.5.3, 1.1.99.5
   H(+) + sn-glycerol 3-phosphate(2-) + FAD <-> H(+) + FADH2 + glycerone phosphate  (intracellular)
   Genes: glpD [BSU09300]

18. CDP-diacylglycerol:sn-glycerol-3-phosphate 3-phosphatidyltransferase, EC 2.7.8.5
   H(+) + CMP + 3-(3-sn-phosphatidyl)-sn-glycerol 1-phosphate <-> a CDP-diacylglycerol + sn-glycerol 3-phosphate(2-)  (intracellular)
   Genes: pgsA [BSU16920]

19. CDP-diacylglycerol:phosphatidylglycerol 3-phosphatidyltransferase, EC 2.7.8.-, 2.7.8.5
   H(+) + CMP + a cardiolipin <-> a CDP-diacylglycerol + sn-glycerol 3-phosphate(2-)  (intracellular)
   Genes: clsA [BSU36590] or clsB [BSU37190] or clsC [BSU37240]

20. R07390, EC 2.7.8.-
   alditol + a cardiolipin <-> 2 sn-glycerol 3-phosphate(2-)  (intracellular)
   Genes: clsA [BSU36590] or clsB [BSU37190] or clsC [BSU37240]

21. Phsophatidyl-L-serine carboxy-lyase, EC 4.1.1.65
   H(+) + 3-sn-phosphatidyl-L-serine <-> CO(2) + sn-glycero-3-phosphoethanolamine zwitterion  (intracellular)
   Genes: psd [BSU02290]

Subsystem: Glycerophospholipid metabolism